One subsystem of agita_genomic (mishakula-group/Dechloromonas_agitata_GSM), a genome-scale metabolic model of an organism or community that the file does not name: 8 reactions and 3 genes.

1. L-Glutamate 5-semialdehyde:NAD+ oxidoreductase, EC 1.2.1.88, 1.5.1.12
   H2O-c0 + NAD-c0 + L-Glutamate5-semialdehyde-c0 → 2 H+-c0 + NADH-c0 + L-Glutamate-c0  (cytosol)
   Genes: NZ_KI912532_1_2922959_2919417

2. L-Ornithine:2-oxo-acid aminotransferase, EC 2.6.1.13
   2-Oxoglutarate-c0 + Ornithine-c0 ⇌ L-Glutamate-c0 + L-Glutamate5-semialdehyde-c0  (cytosol)
   Genes: NZ_KI912532_1_2079632_2080759 or NZ_KI912532_1_2560438_2559278

3. L-1-Pyrroline-3-hydroxy-5-carboxylate:NAD+ oxidoreductase, EC 1.2.1.88, 1.5.1.12
   2 H2O-c0 + NAD-c0 + 3-Hydroxy-L-1-pyrroline-5-carboxylate-c0 ⇌ H+-c0 + NADH-c0 + 4-Hydroxy-L-glutamate-c0  (cytosol)
   Genes: NZ_KI912532_1_2922959_2919417

4. L-erythro-4-Hydroxyglutamate:NAD+ oxidoreductase, EC 1.5.5.2
   2 H+-c0 + NADH-c0 + 4-Hydroxy-L-glutamate-c0 ⇌ H2O-c0 + NAD-c0 + L-4-Hydroxyglutamatesemialdehyde-c0  (cytosol)
   Genes: NZ_KI912532_1_2922959_2919417

5. L-Arginine amidinohydrolase, EC 3.5.3.1
   H2O-c0 + L-Arginine-c0 → Ornithine-c0 + Urea-c0  (cytosol)

6. (S)-1-pyrroline-5-carboxylate:NAD+ oxidoreductase, EC 1.2.1.88, 1.5.1.12
   2 H2O-c0 + NAD-c0 + 3,4-Dihydro-2H-Pyrrole-2-carboxylate-c0 → H+-c0 + NADH-c0 + L-Glutamate-c0  (cytosol)
   Genes: NZ_KI912532_1_2922959_2919417 Closed in the default model.

7. (S)-1-pyrroline-5-carboxylate:NADP+ oxidoreductase, EC 1.2.1.88, 1.5.1.12
   2 H2O-c0 + NADP-c0 + 3,4-Dihydro-2H-Pyrrole-2-carboxylate-c0 → H+-c0 + L-Glutamate-c0 + NADPH-c0  (cytosol)
   Genes: NZ_KI912532_1_2922959_2919417

8. L-1-Pyrroline-3-hydroxy-5-carboxylate:NADP+ oxidoreductase, EC 1.2.1.88, 1.5.1.12
   2 H2O-c0 + NADP-c0 + 3-Hydroxy-L-1-pyrroline-5-carboxylate-c0 → H+-c0 + NADPH-c0 + 4-Hydroxy-L-glutamate-c0  (cytosol)
   Genes: NZ_KI912532_1_2922959_2919417 Closed in the default model.

Genes: NZ_KI912532_1_2922959_2919417, NZ_KI912532_1_2079632_2080759, NZ_KI912532_1_2560438_2559278

Subsystem: L-arginine degradation I (arginase pathway)